AGORA2 Acinetobacter baumannii Naval 81: Cholesterol metabolism
Organism: Acinetobacter baumannii Naval 81
3 reactions and 2 genes.

1. Dimethylallyltranstransferase, EC 2.5.1.1
   Dimethylallyl diphosphate + Isopentenyl diphosphate => Geranyl diphosphate + Diphosphate  (cytosol)
   Genes: unknown genes and ACINNAV81_RS14630

2. Geranyltranstransferase, EC 2.5.1.10
   Geranyl diphosphate + Isopentenyl diphosphate => Farnesyl diphosphate + Diphosphate  (cytosol)
   Genes: unknown genes and ACINNAV81_RS14630 and unknown gene

3. Farnesyltranstransferase (Trans, Trans, Cis-Geranylgeranyl Diphosphate-Generating), EC 2.5.1.-
   Farnesyl diphosphate + Isopentenyl diphosphate => Diphosphate + trans,trans,cis-Geranylgeranyl diphosphate  (cytosol)
   Genes: ACINNAV81_RS10500